One subsystem of Gonzalez2010_N_pharaonis_metabolism (ankueken/network_reduction_by_balanced_complexes), a genome-scale metabolic model of an organism or community that the file does not name: 79 reactions.
The model file names no subsystems; reactions are grouped by the subsystem or pathway that their identifiers have in BiGG, VMH, KEGG or MetaCyc, so a group may be only a fragment of its pathway.

reaction | equation | compartment | EC | gene rule | PMID
ATP phosphohydrolase (protein-secreting) | H2O + ATP -> ADP + Orthophosphate + H+ | intracellular | - | - | -
ATP:nucleoside-diphosphate phosphatransferase | ATP + GDP -> ADP + GTP | intracellular | - | - | -
2'-Deoxyguanosine 5'-diphosphate:oxidized-thioredoxin | Thioredoxin + GDP -> H2O + Oxidized thioredoxin + dGDP | intracellular | - | - | -
ATP:nucleoside-diphosphate phosphatransferase | ATP + dGDP -> ADP + dGTP | intracellular | - | - | -
dATP:pyruvate O2-phosphotransferase | Pyruvate + dGTP -> dGDP + H+ + Phosphoenolpyruvate | intracellular | - | - | -
ATP:(d)GMP phosphotransferase | ADP + dGDP -> ATP + dGMP | intracellular | - | - | -
ATP:(d)GMP phosphotransferase | ATP + dGMP -> ADP + dGDP | intracellular | - | - | -
2'-Deoxyguanosine 5'-monophosphate phosphohydrolase | H2O + dGMP -> Orthophosphate + Deoxyguanosine | intracellular | - | - | -
2.4.2.4 | Orthophosphate + Deoxyguanosine -> Guanine + 2-Deoxy-D-ribose 1-phosphate | intracellular | - | - | -
Guanine aminohydrolase | Guanine + H2O -> NH3 + Xanthine + H+ | intracellular | - | - | -
XMP:pyrophosphate phosphoribosyltransferase | 5-Phospho-alpha-D-ribose 1-diphosphate + Xanthine -> Xanthosine 5'-phosphate + Pyrophosphate + H+ | intracellular | - | - | -
Xanthosine 5'-phosphate phosphohydrolase | Xanthosine 5'-phosphate + H2O -> Orthophosphate + Xanthosine | intracellular | - | - | -
Xanthosine:orthophosphate ribosyltransferase | Orthophosphate + Xanthosine -> D-Ribose 1-phosphate + Xanthine | intracellular | - | - | -
Xanthosine:orthophosphate ribosyltransferase | D-Ribose 1-phosphate + Xanthine -> Orthophosphate + Xanthosine | intracellular | - | - | -
Inosine:orthophosphate ribosyltransferase | D-Ribose 1-phosphate + Hypoxanthine -> Orthophosphate + Inosine | intracellular | - | - | -
Inosine:orthophosphate ribosyltransferase | Orthophosphate + Inosine -> D-Ribose 1-phosphate + Hypoxanthine | intracellular | - | - | -
Adenosine:orthophosphate ribosyltransferase | D-Ribose 1-phosphate + Adenine -> Adenosine + Orthophosphate | intracellular | - | - | -
Adenosine:orthophosphate ribosyltransferase | Adenosine + Orthophosphate -> D-Ribose 1-phosphate + Adenine | intracellular | - | - | -
Adenine aminohydrolase | H2O + Adenine -> NH3 + H+ + Hypoxanthine | intracellular | - | - | -
AMP:pyrophosphate phosphoribosyltransferase | 5-Phospho-alpha-D-ribose 1-diphosphate + Adenine -> Pyrophosphate + AMP + H+ | intracellular | - | - | -
2.4.2.4 | 2-Deoxy-D-ribose 1-phosphate + Adenine -> Orthophosphate + Deoxyadenosine | intracellular | - | - | -
2.4.2.4 | Orthophosphate + Deoxyadenosine -> 2-Deoxy-D-ribose 1-phosphate + Adenine | intracellular | - | - | -
2.4.2.4 | Guanine + 2-Deoxy-D-ribose 1-phosphate -> Orthophosphate + Deoxyguanosine | intracellular | - | - | -
Guanosine:orthophosphate ribosyltransferase | Guanine + D-Ribose 1-phosphate -> Orthophosphate + Guanosine | intracellular | - | - | -
Guanosine:orthophosphate ribosyltransferase | Orthophosphate + Guanosine -> Guanine + D-Ribose 1-phosphate | intracellular | - | - | -
GMP:pyrophosphate phosphoribosyltransferase | 5-Phospho-alpha-D-ribose 1-diphosphate + Guanine -> Pyrophosphate + GMP + H+ | intracellular | - | - | -
ATP:(d)GMP phosphotransferase | ATP + GMP -> ADP + GDP | intracellular | - | - | -
Guanosine 5'-monophosphate phosphohydrolase | H2O + GMP -> Orthophosphate + Guanosine | intracellular | - | - | -
NADH:guanosine-5'-phosphate oxidoreductase(deaminating) | NADPH + GMP -> IMP + NH3 + NADP+ | intracellular | - | - | -
IMP:L-aspartate ligase (GDP-forming) | IMP + L-Aspartate + GTP -> N6-(1,2-Dicarboxyethyl)-AMP + Orthophosphate + GDP + H+ | intracellular | - | - | -
N6-(1,2-Dicarboxyethyl)AMP AMP-lyase | N6-(1,2-Dicarboxyethyl)-AMP -> Fumarate + AMP | intracellular | - | - | -
N6-(1,2-Dicarboxyethyl)AMP AMP-lyase | Fumarate + AMP -> N6-(1,2-Dicarboxyethyl)-AMP | intracellular | - | - | -
1-(5'-Phosphoribosyl)-5-amino-4-(N-succinocarboxamide)-imidazole | Fumarate + 1-(5'-Phosphoribosyl)-5-amino-4-imidazolecarboxamide -> 1-(5'-Phosphoribosyl)-5-amino-4-(N-succinocarboxamide)-imidazole | intracellular | - | - | -
1-(5'-Phosphoribosyl)-5-amino-4-(N-succinocarboxamide)-imidazole | 1-(5'-Phosphoribosyl)-5-amino-4-(N-succinocarboxamide)-imidazole -> Fumarate + 1-(5'-Phosphoribosyl)-5-amino-4-imidazolecarboxamide | intracellular | - | - | -
10-Formyltetrahydrofolate:5'-phosphoribosyl-5-amino-4- | 10-Formyltetrahydrofolate + 1-(5'-Phosphoribosyl)-5-amino-4-imidazolecarboxamide -> Tetrahydrofolate + 1-(5'-Phosphoribosyl)-5-formamido-4-imidazolecarboxamide | intracellular | - | - | -
10-Formyltetrahydrofolate:5'-phosphoribosyl-5-amino-4- | Tetrahydrofolate + 1-(5'-Phosphoribosyl)-5-formamido-4-imidazolecarboxamide -> 10-Formyltetrahydrofolate + 1-(5'-Phosphoribosyl)-5-amino-4-imidazolecarboxamide | intracellular | - | - | -
10-Formyltetrahydrofolate:5'-phosphoribosylglycinamide | 10-Formyltetrahydrofolate + 5'-Phosphoribosylglycinamide -> Tetrahydrofolate + 5'-Phosphoribosyl-N-formylglycinamide | intracellular | - | - | -
10-Formyltetrahydrofolate:5'-phosphoribosylglycinamide | Tetrahydrofolate + 5'-Phosphoribosyl-N-formylglycinamide -> 10-Formyltetrahydrofolate + 5'-Phosphoribosylglycinamide | intracellular | - | - | -
5-Phospho-D-ribosylamine:glycine ligase (ADP-forming) | 5'-Phosphoribosylglycinamide + ADP + Orthophosphate + H+ -> ATP + Glycine + 5-Phosphoribosylamine | intracellular | - | - | -
5-Phospho-D-ribosylamine:glycine ligase (ADP-forming) | ATP + Glycine + 5-Phosphoribosylamine -> 5'-Phosphoribosylglycinamide + ADP + Orthophosphate + H+ | intracellular | - | - | -
5'-Phosphoribosylformylglycinamide:L-glutamine amido-ligase | H2O + ATP + 5'-Phosphoribosyl-N-formylglycinamide + L-Glutamine -> 2-(Formamido)-N1-(5'-phosphoribosyl)acetamidine + ADP + Orthophosphate + L-Glutamate + 2 H+ | intracellular | - | - | -
2-(Formamido)-N1-(5-phosphoribosyl)acetamidine cyclo-ligase | 2-(Formamido)-N1-(5'-phosphoribosyl)acetamidine + ATP -> Aminoimidazole ribotide + ADP + Orthophosphate + H+ | intracellular | - | - | -
1-(5-Phospho-D-ribosyl)-5-amino-4-imidazolecarboxylate carboxy-lyase | Aminoimidazole ribotide + CO2 -> 1-(5-Phospho-D-ribosyl)-5-amino-4-imidazolecarboxylate + H+ | intracellular | - | - | -
1-(5-Phospho-D-ribosyl)-5-amino-4-imidazolecarboxylate carboxy-lyase | 1-(5-Phospho-D-ribosyl)-5-amino-4-imidazolecarboxylate + H+ -> Aminoimidazole ribotide + CO2 | intracellular | - | - | -
1-(5-Phosphoribosyl)-5-amino-4-carboxyimidazole:L-aspartate ligase | ATP + 1-(5-Phospho-D-ribosyl)-5-amino-4-imidazolecarboxylate + L-Aspartate -> ADP + Orthophosphate + 1-(5'-Phosphoribosyl)-5-amino-4-(N-succinocarboxamide)-imidazole + H+ | intracellular | - | - | -
1-(5-Phosphoribosyl)-5-amino-4-carboxyimidazole:L-aspartate ligase | ADP + Orthophosphate + 1-(5'-Phosphoribosyl)-5-amino-4-(N-succinocarboxamide)-imidazole + H+ -> ATP + 1-(5-Phospho-D-ribosyl)-5-amino-4-imidazolecarboxylate + L-Aspartate | intracellular | - | - | -
1-(5'-Phosphoribosyl)-5-amino-4-imidazolecarboxamide:pyrophosphate | Pyrophosphate + 1-(5'-Phosphoribosyl)-5-amino-4-imidazolecarboxamide + H+ -> 5-Phospho-alpha-D-ribose 1-diphosphate + 5-Amino-4-imidazolecarboxyamide | intracellular | - | - | -
5-Phosphoribosylamine:pyrophosphate phosphoribosyltransferase | 5-Phospho-alpha-D-ribose 1-diphosphate + H2O + L-Glutamine -> Pyrophosphate + L-Glutamate + 2 H+ + 5-Phosphoribosylamine | intracellular | - | - | -
1-(5'-Phosphoribosyl)-5-amino-4-imidazolecarboxamide:pyrophosphate | 5-Phospho-alpha-D-ribose 1-diphosphate + 5-Amino-4-imidazolecarboxyamide -> Pyrophosphate + 1-(5'-Phosphoribosyl)-5-amino-4-imidazolecarboxamide + H+ | intracellular | - | - | -
IMP 1,2-hydrolase (decyclizing) | 1-(5'-Phosphoribosyl)-5-formamido-4-imidazolecarboxamide -> IMP + H2O + H+ | intracellular | - | - | -
IMP 1,2-hydrolase (decyclizing) | IMP + H2O + H+ -> 1-(5'-Phosphoribosyl)-5-formamido-4-imidazolecarboxamide | intracellular | - | - | -
Inosine 5'-monophosphate phosphohydrolase | IMP + H2O -> Orthophosphate + Inosine | intracellular | - | - | -
IMP:NAD+ oxidoreductase | IMP + H2O + NAD+ -> Xanthosine 5'-phosphate + NADH + H+ | intracellular | - | - | -
Xanthosine-5'-phosphate:L-glutamine amido-ligase (AMP-forming) | Xanthosine 5'-phosphate + H2O + ATP + L-Glutamine -> Pyrophosphate + L-Glutamate + AMP + GMP + 2 H+ | intracellular | - | - | -
NADH:guanosine-5'-phosphate oxidoreductase(deaminating) | IMP + NH3 + NADP+ -> NADPH + GMP | intracellular | - | - | -
ATP:nucleoside-diphosphate phosphatransferase | ADP + dGTP -> ATP + dGDP | intracellular | - | - | -
2'-Deoxyadenosine 5'-diphosphate:oxidized-thioredoxin | ADP + Thioredoxin -> dADP + H2O + Oxidized thioredoxin | intracellular | - | - | -
ATP:nucleoside-diphosphate phosphatransferase | dADP + ATP -> dATP + ADP | intracellular | - | - | -
dATP:pyruvate O2-phosphotransferase | dATP + Pyruvate -> dADP + H+ + Phosphoenolpyruvate | intracellular | - | - | -
ATP:AMP phosphotransferase | dADP + ADP -> ATP + dAMP | intracellular | - | - | -
2'-Deoxyadenosine 5'-monophosphate phosphohydrolase | H2O + dAMP -> Orthophosphate + Deoxyadenosine | intracellular | - | - | -
ATP:AMP phosphotransferase | ATP + dAMP -> dADP + ADP | intracellular | - | - | -
ATP:nucleoside-diphosphate phosphatransferase | dATP + ADP -> dADP + ATP | intracellular | - | - | -
Adenosine 5'-monophosphate phosphohydrolase | H2O + AMP -> Adenosine + Orthophosphate | intracellular | - | - | -
ATP:nucleoside-diphosphate phosphatransferase | -> ATP + ADP | intracellular | - | - | -
ATP:AMP phosphotransferase | ATP + AMP -> 2 ADP | intracellular | - | - | -
ATP:carbamate phosphotransferase | ADP + H+ + Carbamoyl phosphate -> CO2 + NH3 + ATP | intracellular | - | - | -
GTP:pyruvate O2-phosphotransferase | GTP + Pyruvate -> GDP + H+ + Phosphoenolpyruvate | intracellular | - | - | -
ATP:(d)GMP phosphotransferase | ADP + GDP -> ATP + GMP | intracellular | - | - | -
ATP:nucleoside-diphosphate phosphatransferase | ADP + GTP -> ATP + GDP | intracellular | - | - | -
ATP:nucleoside-diphosphate phosphatransferase | ATP + ADP -> | intracellular | - | - | -
ATP:AMP phosphotransferase | 2 ADP -> ATP + AMP | intracellular | - | - | -
ATP:sulfate adenylyltransferase | ATP + Sulfate -> Adenylylsulfate + Pyrophosphate | intracellular | - | - | -
ATP:adenylylsulfate 3'-phosphotransferase | Adenylylsulfate + ATP -> ADP + 3'-Phosphoadenylyl sulfate + H+ | intracellular | - | - | -
ATP:sulfate adenylyltransferase | Adenylylsulfate + Pyrophosphate -> ATP + Sulfate | intracellular | - | - | -
ATP:nucleoside-diphosphate phosphatransferase | IDP + ATP -> ADP + ITP | intracellular | - | - | -
ATP:nucleoside-diphosphate phosphatransferase | ADP + ITP -> IDP + ATP | intracellular | - | - | -
ATP:nucleoside-diphosphate phosphatransferase | ATP + dIDP -> ADP + dITP | intracellular | - | - | -
ATP:nucleoside-diphosphate phosphatransferase | ADP + dITP -> ATP + dIDP | intracellular | - | - | -

Subsystem: Purine metabolism